# Triacylglycerol Degradation TG(20:0/16:0/18:1(9Z)) (SMP0013475, PW014339)

Organism: Arabidopsis thaliana
Category: Metabolite Pathway / Metabolic

## Reactions
1. Water + TG(20:0/16:0/18:1(9Z)) => DG(20:0/16:0/0:0) + Oleic acid + Hydrogen Ion; catalyst: triacylglycerol lipase (SDP1); EC 3.1.1.3
2. DG(20:0/16:0/0:0) + Water => Arachidic acid + Hydrogen Ion + MG(0:0/16:0/0:0); catalyst: diglyceride lipase (?); EC 3.1.1.34/3.1.1.79
3. MG(0:0/16:0/0:0) => MG(16:0/0:0/0:0); spontaneous
4. Water + MG(16:0/0:0/0:0) => Glycerol + Palmitic acid + Hydrogen Ion; catalyst: acylhydrolase (DSEL); EC 3.1.1.23
5. Glycerol + Adenosine triphosphate <=> Adenosine diphosphate + Hydrogen Ion + Glycerol 3-phosphate; catalyst: glycerol kinase (NHO1); EC 2.7.1.30
6. Transport: Glycerol 3-phosphate [Cytosol] => Glycerol 3-phosphate [Mitochondrial Inner Membrane]; transporter: glycerol 3-phosphate transporter (?)
7. Glycerol 3-phosphate + an electron-transfer quinone => Glycerone phosphate + electron-transfer quinol; catalyst: glycerol-3-phosphate dehydrogenase (SDP6); EC 1.1.5.3

## Linked pathways
diacylglycerol and triacylglycerol biosynthesis via TG(20:0/16:0/18:1(9Z))

## Proteins
glycerol kinase (NHO1, Q9M8L4); acylhydrolase (DSEL, O49523); glycerol 3-phosphate transporter (?, Z0Z000); glycerol-3-phosphate dehydrogenase (SDP6, Q9SS48); diglyceride lipase (?, Z0Z000); triacylglycerol lipase (SDP1, Q9LZA6)

## Metabolites
Adenosine diphosphate; Adenosine triphosphate; Arachidic acid; DG(20:0/16:0/0:0); Glycerol; Glycerol 3-phosphate; Glycerone phosphate; Hydrogen Ion; MG(0:0/16:0/0:0); MG(16:0/0:0/0:0); Oleic acid; Palmitic acid; TG(20:0/16:0/18:1(9Z)); Water; an electron-transfer quinone; electron-transfer quinol

## Description
In higher plants, the primary seed storage reserve is triacylglycerol rather than carbohydrates. Thus, triacylglycerol degradation is an important pathway from which plants obtain energy for growth. First, triacylglycerol lipase, an enzyme localized to the oil body (storage vacuole) membrane, catalyzes the conversion of a triglyceride into a 1,2-diglyceride. Second, the predicted enzyme diglyceride lipase (coloured orange in the image) is theorized to catalyze the conversion of a 1,2-diglyceride iinto a 2-acylglycerol. Third, a 2-acylglycerol is spontaneously converted into a 1-monoglyceride. Fourth, acylhydrolase catalyzes the conversion of a 1-monoglyceride into glycerol. Fifth, glycerol kinase catalyzes the conversion of glycerol into glycerol 3-phosphate. Sixth, glycerol-3-phosphate dehydrogenase (coloured dark green in the image), localized to the mitochondrial inner membrane, catalyzes the conversion of glycerol 3-phosphate into glycerone phosphate.

## References
PMID 22303259, PMID 21477884, PMID 14756771, PMID 12586344, PMID 11130712, PMID 27862469, PMID 11130713